One subsystem of 47671.4 (emmamglass/ProbioticsAndWomensHealth), a genome-scale metabolic model of Lautropia mirabilis: 13 reactions and 20 genes.
The model file names no subsystems; reactions are grouped by the subsystem or pathway that their identifiers have in BiGG, VMH, KEGG or MetaCyc, so a group may be only a fragment of its pathway.
The model names genes by KEGG entries, such as mbah:HYN46_08670. These are probably homologs, not this organism's own genes.

reaction | equation | compartment | EC | gene rule | PMID
3-Hydroxyadipyl-Coa Dehydrogenase | (3S)-3-Hydroxyadipyl-CoA + NAD ⇌ 3-Oxoadipyl-CoA + NADH + H+ | cytosol | 1.1.1.157, 1.1.1.35 | mbah:HYN46_08670 or lmir:NCTC12852_00641 | -
Succinyl-CoA:acetyl-CoA C-acyltransferase | Acetyl-CoA + Succinyl-CoA ⇌ 3-Oxoadipyl-CoA + CoA | cytosol | 2.3.1.-, 2.3.1.16, 2.3.1.174 | - | -
2,3-Dehydroadipyl-Coa Hydratase | (3S)-3-Hydroxyadipyl-CoA ⇌ 5-Carboxy-2-pentenoyl-CoA + H2O | cytosol | 4.2.1.17 | mbah:HYN46_08670 or anx:ACH33_09500 or lmir:NCTC12852_00010 or dex:HWD60_13890 | -
2-oxopent-4-enoate hydratase | Oxopent-4-enoate + H2O ⇌ 4-Hydroxy-2-oxovalerate | cytosol | 4.2.1.80 | lmir:NCTC12852_00489 or ebw:BWG_0239 | -
Caffeoyl-CoA O-methyltransferase | Caffeoyl-CoA + S-Adenosyl-L-methionine ⇌ Feruloyl-CoA + S-Adenosyl-homocysteine + H+ | cytosol | 2.1.1.104 | mhd:Marky_1547 | -
N-Benzoylglycine amidohydrolase | Hippurate + H2O ⇌ Glycine + Benzoate | cytosol | 3.5.1.32 | vpe:Varpa_5955 | -
Phenylacetate-Coa Ligase | CoA + PACT + ATP → Phenylacetyl-CoA + PPi + AMP + 2 H+ | cytosol | 6.2.1.30 | dwd:DSCW_47150 or dov:DSCO28_35770 or dalk:DSCA_28400 or dba:Dbac_1405 | -
phenylacetyl-CoA:quinone oxidoreductase | H2O + 2 Chinone + Phenylacetyl-CoA ⇌ Phenylglyoxylyl-CoA + 2 Quinol | cytosol | 1.17.5.1 | tmz:Tmz1t_0200 | -
phenylglyoxylyl-CoA hydrolase | H2O + Phenylglyoxylyl-CoA → CoA + H+ + Benzoylformate | cytosol | 3.1.2.25 | tmz:Tmz1t_0200 | -
D-Phenylalanine:2-oxoglutarate aminotransferase | D-Phenylalanine + 2-Oxoglutarate ⇌ Phenylpyruvate + D-Glutamate | cytosol | 2.6.1.21 | lmir:NCTC12852_00632 | -
Phenylalanine Transaminase | L-Glutamate + Phenylpyruvate ⇌ 2-Oxoglutarate + L-Phenylalanine | cytosol | 2.6.1.1, 2.6.1.5, 2.6.1.57 | lmir:NCTC12852_01220 or lmir:NCTC12852_01771 or lmir:NCTC12852_01766 | -
L-phenylalanine:oxygen oxidoreductase (decarboxylating) | O2 + L-Phenylalanine → H2O + CO2 + 2-Phenylacetamide | cytosol | 1.11.1.21, 1.11.1.7, 1.13.12.9 | - | -
2-phenylacetamide amidohydrolase | 2-Phenylacetamide + H2O + H+ ⇌ NH3 + PACT | cytosol | 3.5.1.4 | lagg:B0E33_10030 or vei:Veis_0353 | -

Genes: dwd:DSCW_47150, dov:DSCO28_35770, dalk:DSCA_28400, dba:Dbac_1405, lmir:NCTC12852_00632, mbah:HYN46_08670, lmir:NCTC12852_00641, anx:ACH33_09500, lmir:NCTC12852_00010, dex:HWD60_13890, lagg:B0E33_10030, vei:Veis_0353, lmir:NCTC12852_00489, ebw:BWG_0239, mhd:Marky_1547, vpe:Varpa_5955, tmz:Tmz1t_0200, lmir:NCTC12852_01220, lmir:NCTC12852_01771, lmir:NCTC12852_01766

Subsystem: Phenylalanine metabolism